1124 (emmaatlls/git_repository_emma): Glycine, serine and threonine metabolism
Organism: an organism or community that the file does not name
4 reactions and 3 genes.
The model file names no subsystems; reactions are grouped by the subsystem or pathway that their identifiers have in BiGG, VMH, KEGG or MetaCyc, so a group may be only a fragment of its pathway.

- Glycine + H+ + Succinyl-CoA <-> 5-Amino-4-oxopentanoate + CO2 + CoA in the cytosol. ALAS, no gene assigned.
- Betaine aldehyde + H2O + NAD+ -> Glycine betaine + 2 H+ + NADH in the cytosol. Betaine-aldehyde dehydrogenase (EC 1.2.1.8), encoded by NDLJNA_02076. Rhea 15305, 15306; KEGG R02565; MetaNetX MNXR96237.
- Glycine + H+ + Lipoylprotein S2X -> S Aminomethyldihydrolipoylprotein CH6NS2X + CO2 in the cytosol. Glycine-cleavage complex (EC 1.4.4.2), encoded by NDLJNA_00610. KEGG R03425; MetaNetX MNXR100067.
- L-Serine <-> D-Serine in the cytosol. Serine racemase (EC 5.1.1.10, 5.1.1.18), encoded by NDLJNA_02588. Rhea 10980, 10981; KEGG R00589; MetaNetX MNXR104348.